The Consensus Genome-Scale Metabolic Model of Yeast (hongzhonglu/digital_cell_course): Glycerophospholipid metabolism (part 5 of 5)
Organism: Saccharomyces cerevisiae S288C
572 reactions and 41 genes.

- H+ + phosphatidyl-L-serine (1-18:1, 2-16:1) -> CO2 + phosphatidylethanolamine (1-18:1, 2-16:1) in the vacuolar membrane. PS decarboxylase (1-18:1, 2-16:1), vacuolar membrane (EC 4.1.1.65), encoded by PSD2 [YGR170W]. PMID 22345606.
- H+ + phosphatidyl-L-serine (1-16:0, 2-18:1) -> CO2 + phosphatidylethanolamine (1-16:0, 2-18:1) in the vacuolar membrane. PS decarboxylase (1-16:0, 2-18:1), vacuolar membrane (EC 4.1.1.65), encoded by PSD2 [YGR170W]. PMID 22345606.
- H+ + phosphatidyl-L-serine (1-16:1, 2-18:1) -> CO2 + phosphatidylethanolamine (1-16:1, 2-18:1) in the vacuolar membrane. PS decarboxylase (1-16:1, 2-18:1), vacuolar membrane (EC 4.1.1.65), encoded by PSD2 [YGR170W]. PMID 22345606.
- H+ + phosphatidyl-L-serine (1-18:0, 2-18:1) -> CO2 + phosphatidylethanolamine (1-18:0, 2-18:1) in the vacuolar membrane. PS decarboxylase (1-18:0, 2-18:1), vacuolar membrane (EC 4.1.1.65), encoded by PSD2 [YGR170W]. PMID 22345606.
- H+ + phosphatidyl-L-serine (1-18:1, 2-18:1) -> CO2 + phosphatidylethanolamine (1-18:1, 2-18:1) in the vacuolar membrane. PS decarboxylase (1-18:1, 2-18:1), vacuolar membrane (EC 4.1.1.65), encoded by PSD2 [YGR170W]. PMID 22345606.
- phosphatidylcholine (1-16:0, 2-16:1) + H2O -> H+ + 1-acylglycerophosphocholine (16:0) + palmitoleate in the cell envelope. PC phospholipase B (1-16:0, 2-16:1), cell envelope (EC 3.1.1.5), encoded by PLB1 [YMR008C]. PMID 22345606.
- H2O + 1-acylglycerophosphocholine (16:0) -> H+ + sn-glycero-3-phosphocholine + palmitate in the cell envelope. LPC phospholipase B (16:0), cell envelope (EC 3.1.1.5), encoded by PLB1 [YMR008C]. PMID 22345606.
- H2O + phosphatidylcholine (1-16:1, 2-16:1) -> H+ + palmitoleate + 1-acylglycerophosphocholine (16:1) in the cell envelope. PC phospholipase B (1-16:1, 2-16:1), cell envelope (EC 3.1.1.5), encoded by PLB1 [YMR008C]. PMID 22345606.
- H2O + 1-acylglycerophosphocholine (16:1) -> H+ + sn-glycero-3-phosphocholine + palmitoleate in the cell envelope. LPC phospholipase B (16:1), cell envelope (EC 3.1.1.5), encoded by PLB1 [YMR008C]. PMID 22345606.
- H2O + phosphatidylcholine (1-18:0, 2-16:1) -> H+ + palmitoleate + 1-acylglycerophosphocholine (18:0) in the cell envelope. PC phospholipase B (1-18:0, 2-16:1), cell envelope (EC 3.1.1.5), encoded by PLB1 [YMR008C]. PMID 22345606.
- H2O + 1-acylglycerophosphocholine (18:0) -> H+ + sn-glycero-3-phosphocholine + stearate in the cell envelope. LPC phospholipase B (18:0), cell envelope (EC 3.1.1.5), encoded by PLB1 [YMR008C]. PMID 22345606.
- H2O + phosphatidylcholine (1-18:1, 2-16:1) -> H+ + palmitoleate + 1-acylglycerophosphocholine (18:1) in the cell envelope. PC phospholipase B (1-18:1, 2-16:1), cell envelope (EC 3.1.1.5), encoded by PLB1 [YMR008C]. PMID 22345606.
- H2O + 1-acylglycerophosphocholine (18:1) -> H+ + sn-glycero-3-phosphocholine + oleate in the cell envelope. LPC phospholipase B (18:1), cell envelope (EC 3.1.1.5), encoded by PLB1 [YMR008C]. PMID 22345606.
- H2O + phosphatidylcholine (1-16:0, 2-18:1) -> H+ + 1-acylglycerophosphocholine (16:0) + oleate in the cell envelope. PC phospholipase B (1-16:0, 2-18:1), cell envelope (EC 3.1.1.5), encoded by PLB1 [YMR008C]. PMID 22345606.
- H2O + phosphatidylcholine (1-16:1, 2-18:1) -> H+ + 1-acylglycerophosphocholine (16:1) + oleate in the cell envelope. PC phospholipase B (1-16:1, 2-18:1), cell envelope (EC 3.1.1.5), encoded by PLB1 [YMR008C]. PMID 22345606.
- H2O + phosphatidylcholine (1-18:0, 2-18:1) -> H+ + 1-acylglycerophosphocholine (18:0) + oleate in the cell envelope. PC phospholipase B (1-18:0, 2-18:1), cell envelope (EC 3.1.1.5), encoded by PLB1 [YMR008C]. PMID 22345606.
- H2O + phosphatidylcholine (1-18:1, 2-18:1) -> H+ + 1-acylglycerophosphocholine (18:1) + oleate in the cell envelope. PC phospholipase B (1-18:1, 2-18:1), cell envelope (EC 3.1.1.5), encoded by PLB1 [YMR008C]. PMID 22345606.
- H2O + phosphatidylethanolamine (1-16:0, 2-16:1) -> H+ + palmitoleate + 1-acylglycerophosphoethanolamine (16:0) in the cell envelope. PE phospholipase B (1-16:0, 2-16:1), cell envelope (EC 3.1.1.5), encoded by PLB2 [YMR006C] or PLB1 [YMR008C]. PMID 22345606.
- H2O + 1-acylglycerophosphoethanolamine (16:0) -> H+ + palmitate + sn-glycero-3-phosphoethanolamine in the cell envelope. LPE phospholipase B (16:0), cell envelope (EC 3.1.1.5), encoded by PLB2 [YMR006C] or PLB1 [YMR008C]. PMID 22345606.
- H2O + phosphatidylethanolamine (1-16:1, 2-16:1) -> H+ + palmitoleate + 1-acylglycerophosphoethanolamine (16:1) in the cell envelope. PE phospholipase B (1-16:1, 2-16:1), cell envelope (EC 3.1.1.5), encoded by PLB2 [YMR006C] or PLB1 [YMR008C]. PMID 22345606.
- H2O + 1-acylglycerophosphoethanolamine (16:1) -> H+ + palmitoleate + sn-glycero-3-phosphoethanolamine in the cell envelope. LPE phospholipase B (16:1), cell envelope (EC 3.1.1.5), encoded by PLB2 [YMR006C] or PLB1 [YMR008C]. PMID 22345606.
- H2O + phosphatidylethanolamine (1-18:0, 2-16:1) -> H+ + palmitoleate + 1-acylglycerophosphoethanolamine (18:0) in the cell envelope. PE phospholipase B (1-18:0, 2-16:1), cell envelope (EC 3.1.1.5), encoded by PLB2 [YMR006C] or PLB1 [YMR008C]. PMID 22345606.
- H2O + 1-acylglycerophosphoethanolamine (18:0) -> H+ + stearate + sn-glycero-3-phosphoethanolamine in the cell envelope. LPE phospholipase B (18:0), cell envelope (EC 3.1.1.5), encoded by PLB2 [YMR006C] or PLB1 [YMR008C]. PMID 22345606.
- H2O + phosphatidylethanolamine (1-18:1, 2-16:1) -> H+ + palmitoleate + 1-acylglycerophosphoethanolamine (18:1) in the cell envelope. PE phospholipase B (1-18:1, 2-16:1), cell envelope (EC 3.1.1.5), encoded by PLB2 [YMR006C] or PLB1 [YMR008C]. PMID 22345606.
- H2O + 1-acylglycerophosphoethanolamine (18:1) -> H+ + oleate + sn-glycero-3-phosphoethanolamine in the cell envelope. LPE phospholipase B (18:1), cell envelope (EC 3.1.1.5), encoded by PLB2 [YMR006C] or PLB1 [YMR008C]. PMID 22345606.
- H2O + phosphatidylethanolamine (1-16:0, 2-18:1) -> H+ + oleate + 1-acylglycerophosphoethanolamine (16:0) in the cell envelope. PE phospholipase B (1-16:0, 2-18:1), cell envelope (EC 3.1.1.5), encoded by PLB2 [YMR006C] or PLB1 [YMR008C]. PMID 22345606.
- H2O + phosphatidylethanolamine (1-16:1, 2-18:1) -> H+ + oleate + 1-acylglycerophosphoethanolamine (16:1) in the cell envelope. PE phospholipase B (1-16:1, 2-18:1), cell envelope (EC 3.1.1.5), encoded by PLB2 [YMR006C] or PLB1 [YMR008C]. PMID 22345606.
- H2O + phosphatidylethanolamine (1-18:0, 2-18:1) -> H+ + oleate + 1-acylglycerophosphoethanolamine (18:0) in the cell envelope. PE phospholipase B (1-18:0, 2-18:1), cell envelope (EC 3.1.1.5), encoded by PLB2 [YMR006C] or PLB1 [YMR008C]. PMID 22345606.
- H2O + phosphatidylethanolamine (1-18:1, 2-18:1) -> H+ + oleate + 1-acylglycerophosphoethanolamine (18:1) in the cell envelope. PE phospholipase B (1-18:1, 2-18:1), cell envelope (EC 3.1.1.5), encoded by PLB2 [YMR006C] or PLB1 [YMR008C]. PMID 22345606.
- H2O + phosphatidyl-L-serine (1-16:0, 2-16:1) -> H+ + palmitoleate + 1-acylglycerophosphoserine (16:0) in the cell envelope. PS phospholipase B (1-16:0, 2-16:1), cell envelope (EC 3.1.1.5), encoded by PLB2 [YMR006C] or PLB3 [YOL011W]. PMID 22345606.
- H2O + 1-acylglycerophosphoserine (16:0) -> H+ + palmitate + sn-glycero-3-phosphoserine in the cell envelope. LPS phospholipase B (16:0), cell envelope (EC 3.1.1.5), encoded by PLB2 [YMR006C] or PLB3 [YOL011W]. PMID 22345606.
- H2O + phosphatidyl-L-serine (1-16:1, 2-16:1) -> H+ + palmitoleate + 1-acylglycerophosphoserine (16:1) in the cell envelope. PS phospholipase B (1-16:1, 2-16:1), cell envelope (EC 3.1.1.5), encoded by PLB2 [YMR006C] or PLB3 [YOL011W]. PMID 22345606.
- H2O + 1-acylglycerophosphoserine (16:1) -> H+ + palmitoleate + sn-glycero-3-phosphoserine in the cell envelope. LPS phospholipase B (16:1), cell envelope (EC 3.1.1.5), encoded by PLB2 [YMR006C] or PLB3 [YOL011W]. PMID 22345606.
- H2O + phosphatidyl-L-serine (1-18:0, 2-16:1) -> H+ + palmitoleate + 1-acylglycerophosphoserine (18:0) in the cell envelope. PS phospholipase B (1-18:0, 2-16:1), cell envelope (EC 3.1.1.5), encoded by PLB2 [YMR006C] or PLB3 [YOL011W]. PMID 22345606.
- H2O + 1-acylglycerophosphoserine (18:0) -> H+ + stearate + sn-glycero-3-phosphoserine in the cell envelope. LPS phospholipase B (18:0), cell envelope (EC 3.1.1.5), encoded by PLB2 [YMR006C] or PLB3 [YOL011W]. PMID 22345606.
- H2O + phosphatidyl-L-serine (1-18:1, 2-16:1) -> H+ + palmitoleate + 1-acylglycerophosphoserine (18:1) in the cell envelope. PS phospholipase B (1-18:1, 2-16:1), cell envelope (EC 3.1.1.5), encoded by PLB2 [YMR006C] or PLB3 [YOL011W]. PMID 22345606.
- H2O + 1-acylglycerophosphoserine (18:1) -> H+ + oleate + sn-glycero-3-phosphoserine in the cell envelope. LPS phospholipase B (18:1), cell envelope (EC 3.1.1.5), encoded by PLB2 [YMR006C] or PLB3 [YOL011W]. PMID 22345606.
- H2O + phosphatidyl-L-serine (1-16:0, 2-18:1) -> H+ + oleate + 1-acylglycerophosphoserine (16:0) in the cell envelope. PS phospholipase B (1-16:0, 2-18:1), cell envelope (EC 3.1.1.5), encoded by PLB2 [YMR006C] or PLB3 [YOL011W]. PMID 22345606.
- H2O + phosphatidyl-L-serine (1-16:1, 2-18:1) -> H+ + oleate + 1-acylglycerophosphoserine (16:1) in the cell envelope. PS phospholipase B (1-16:1, 2-18:1), cell envelope (EC 3.1.1.5), encoded by PLB2 [YMR006C] or PLB3 [YOL011W]. PMID 22345606.
- H2O + phosphatidyl-L-serine (1-18:0, 2-18:1) -> H+ + oleate + 1-acylglycerophosphoserine (18:0) in the cell envelope. PS phospholipase B (1-18:0, 2-18:1), cell envelope (EC 3.1.1.5), encoded by PLB2 [YMR006C] or PLB3 [YOL011W]. PMID 22345606.
- H2O + phosphatidyl-L-serine (1-18:1, 2-18:1) -> H+ + oleate + 1-acylglycerophosphoserine (18:1) in the cell envelope. PS phospholipase B (1-18:1, 2-18:1), cell envelope (EC 3.1.1.5), encoded by PLB2 [YMR006C] or PLB3 [YOL011W]. PMID 22345606.
- 1-phosphatidyl-1D-myo-inositol (1-16:0, 2-16:1) + H2O -> H+ + palmitoleate + 1-acylglycerophosphoinositol (16:0) in the cell envelope. PI phospholipase B (1-16:0, 2-16:1), cell envelope (EC 3.1.1.5), encoded by PLB3 [YOL011W]. PMID 22345606.
- H2O + 1-acylglycerophosphoinositol (16:0) -> H+ + palmitate + 1-(sn-glycero-3-phospho)-1D-myo-inositol in the cell envelope. LPI phospholipase B (16:0), cell envelope (EC 3.1.1.5), encoded by PLB3 [YOL011W]. PMID 22345606.
- 1-phosphatidyl-1D-myo-inositol (1-16:1, 2-16:1) + H2O -> H+ + palmitoleate + 1-acylglycerophosphoinositol (16:1) in the cell envelope. PI phospholipase B (1-16:1, 2-16:1), cell envelope (EC 3.1.1.5), encoded by PLB3 [YOL011W]. PMID 22345606.
- H2O + 1-acylglycerophosphoinositol (16:1) -> H+ + palmitoleate + 1-(sn-glycero-3-phospho)-1D-myo-inositol in the cell envelope. LPI phospholipase B (16:1), cell envelope (EC 3.1.1.5), encoded by PLB3 [YOL011W]. PMID 22345606.
- 1-phosphatidyl-1D-myo-inositol (1-18:0, 2-16:1) + H2O -> H+ + palmitoleate + 1-acylglycerophosphoinositol (18:0) in the cell envelope. PI phospholipase B (1-18:0, 2-16:1), cell envelope (EC 3.1.1.5), encoded by PLB3 [YOL011W]. PMID 22345606.
- H2O + 1-acylglycerophosphoinositol (18:0) -> H+ + stearate + 1-(sn-glycero-3-phospho)-1D-myo-inositol in the cell envelope. LPI phospholipase B (18:0), cell envelope (EC 3.1.1.5), encoded by PLB3 [YOL011W]. PMID 22345606.
- 1-phosphatidyl-1D-myo-inositol (1-18:1, 2-16:1) + H2O -> H+ + palmitoleate + 1-acylglycerophosphoinositol (18:1) in the cell envelope. PI phospholipase B (1-18:1, 2-16:1), cell envelope (EC 3.1.1.5), encoded by PLB3 [YOL011W]. PMID 22345606.
- H2O + 1-acylglycerophosphoinositol (18:1) -> H+ + oleate + 1-(sn-glycero-3-phospho)-1D-myo-inositol in the cell envelope. LPI phospholipase B (18:1), cell envelope (EC 3.1.1.5), encoded by PLB3 [YOL011W]. PMID 22345606.
- 1-phosphatidyl-1D-myo-inositol (1-16:0, 2-18:1) + H2O -> H+ + oleate + 1-acylglycerophosphoinositol (16:0) in the cell envelope. PI phospholipase B (1-16:0, 2-18:1), cell envelope (EC 3.1.1.5), encoded by PLB3 [YOL011W]. PMID 22345606.
- 1-phosphatidyl-1D-myo-inositol (1-16:1, 2-18:1) + H2O -> H+ + oleate + 1-acylglycerophosphoinositol (16:1) in the cell envelope. PI phospholipase B (1-16:1, 2-18:1), cell envelope (EC 3.1.1.5), encoded by PLB3 [YOL011W]. PMID 22345606.
- 1-phosphatidyl-1D-myo-inositol (1-18:0, 2-18:1) + H2O -> H+ + oleate + 1-acylglycerophosphoinositol (18:0) in the cell envelope. PI phospholipase B (1-18:0, 2-18:1), cell envelope (EC 3.1.1.5), encoded by PLB3 [YOL011W]. PMID 22345606.
- 1-phosphatidyl-1D-myo-inositol (1-18:1, 2-18:1) + H2O -> H+ + oleate + 1-acylglycerophosphoinositol (18:1) in the cell envelope. PI phospholipase B (1-18:1, 2-18:1), cell envelope (EC 3.1.1.5), encoded by PLB3 [YOL011W]. PMID 22345606.
- phosphatidylcholine (1-16:0, 2-16:1) + H2O -> choline + H+ + phosphatidate (1-16:0, 2-16:1) in the cell envelope. PC phospholipase D (1-16:0, 2-16:1), cell envelope (EC 3.1.4.4), encoded by SPO14 [YKR031C]. PMID 22345606.
- H2O + phosphatidylcholine (1-16:1, 2-16:1) -> choline + H+ + phosphatidate (1-16:1, 2-16:1) in the cell envelope. PC phospholipase D (1-16:1, 2-16:1), cell envelope (EC 3.1.4.4), encoded by SPO14 [YKR031C]. PMID 22345606.
- H2O + phosphatidylcholine (1-18:0, 2-16:1) -> choline + H+ + phosphatidate (1-18:0, 2-16:1) in the cell envelope. PC phospholipase D (1-18:0, 2-16:1), cell envelope (EC 3.1.4.4), encoded by SPO14 [YKR031C]. PMID 22345606.
- H2O + phosphatidylcholine (1-18:1, 2-16:1) -> choline + H+ + phosphatidate (1-18:1, 2-16:1) in the cell envelope. PC phospholipase D (1-18:1, 2-16:1), cell envelope (EC 3.1.4.4), encoded by SPO14 [YKR031C]. PMID 22345606.
- H2O + phosphatidylcholine (1-16:0, 2-18:1) -> choline + H+ + phosphatidate (1-16:0, 2-18:1) in the cell envelope. PC phospholipase D (1-16:0, 2-18:1), cell envelope (EC 3.1.4.4), encoded by SPO14 [YKR031C]. PMID 22345606.
- H2O + phosphatidylcholine (1-16:1, 2-18:1) -> choline + H+ + phosphatidate (1-16:1, 2-18:1) in the cell envelope. PC phospholipase D (1-16:1, 2-18:1), cell envelope (EC 3.1.4.4), encoded by SPO14 [YKR031C]. PMID 22345606.
- H2O + phosphatidylcholine (1-18:0, 2-18:1) -> choline + H+ + phosphatidate (1-18:0, 2-18:1) in the cell envelope. PC phospholipase D (1-18:0, 2-18:1), cell envelope (EC 3.1.4.4), encoded by SPO14 [YKR031C]. PMID 22345606.
- H2O + phosphatidylcholine (1-18:1, 2-18:1) -> choline + H+ + phosphatidate (1-18:1, 2-18:1) in the cell envelope. PC phospholipase D (1-18:1, 2-18:1), cell envelope (EC 3.1.4.4), encoded by SPO14 [YKR031C]. PMID 22345606.
- H2O + 1,2-diacylglycerol 3-diphosphate (1-16:0, 2-16:1) -> phosphatidate (1-16:0, 2-16:1) + phosphate + H+ in the vacuolar membrane. DGPP phosphatase (1-16:0, 2-16:1), vacuolar membrane (EC 3.1.3.4, 3.1.3.81), encoded by DPP1 [YDR284C]. PMID 22345606.
- phosphatidate (1-16:0, 2-16:1) + H2O -> phosphate + diglyceride (1-16:0, 2-16:1) in the vacuolar membrane. PA phosphatase (1-16:0, 2-16:1), vacuolar membrane (EC 3.1.3.4, 3.1.3.81), encoded by DPP1 [YDR284C]. PMID 22345606.
- H2O + 1,2-diacylglycerol 3-diphosphate (1-16:1, 2-16:1) -> phosphate + phosphatidate (1-16:1, 2-16:1) + H+ in the vacuolar membrane. DGPP phosphatase (1-16:1, 2-16:1), vacuolar membrane (EC 3.1.3.4, 3.1.3.81), encoded by DPP1 [YDR284C]. PMID 22345606.
- H2O + phosphatidate (1-16:1, 2-16:1) -> phosphate + diglyceride (1-16:1, 2-16:1) in the vacuolar membrane. PA phosphatase (1-16:1, 2-16:1), vacuolar membrane (EC 3.1.3.4, 3.1.3.81), encoded by DPP1 [YDR284C]. PMID 22345606.
- H2O + 1,2-diacylglycerol 3-diphosphate (1-18:0, 2-16:1) -> phosphate + phosphatidate (1-18:0, 2-16:1) + H+ in the vacuolar membrane. DGPP phosphatase (1-18:0, 2-16:1), vacuolar membrane (EC 3.1.3.4, 3.1.3.81), encoded by DPP1 [YDR284C]. PMID 22345606.
- H2O + phosphatidate (1-18:0, 2-16:1) -> phosphate + diglyceride (1-18:0, 2-16:1) in the vacuolar membrane. PA phosphatase (1-18:0, 2-16:1), vacuolar membrane (EC 3.1.3.4, 3.1.3.81), encoded by DPP1 [YDR284C]. PMID 22345606.
- H2O + 1,2-diacylglycerol 3-diphosphate (1-18:1, 2-16:1) -> phosphate + phosphatidate (1-18:1, 2-16:1) + H+ in the vacuolar membrane. DGPP phosphatase (1-18:1, 2-16:1), vacuolar membrane (EC 3.1.3.4, 3.1.3.81), encoded by DPP1 [YDR284C]. PMID 22345606.
- H2O + phosphatidate (1-18:1, 2-16:1) -> phosphate + diglyceride (1-18:1, 2-16:1) in the vacuolar membrane. PA phosphatase (1-18:1, 2-16:1), vacuolar membrane (EC 3.1.3.4, 3.1.3.81), encoded by DPP1 [YDR284C]. PMID 22345606.
- H2O + 1,2-diacylglycerol 3-diphosphate (1-16:0, 2-18:1) -> phosphate + phosphatidate (1-16:0, 2-18:1) + H+ in the vacuolar membrane. DGPP phosphatase (1-16:0, 2-18:1), vacuolar membrane (EC 3.1.3.4, 3.1.3.81), encoded by DPP1 [YDR284C]. PMID 22345606.
- H2O + phosphatidate (1-16:0, 2-18:1) -> phosphate + diglyceride (1-16:0, 2-18:1) in the vacuolar membrane. PA phosphatase (1-16:0, 2-18:1), vacuolar membrane (EC 3.1.3.4, 3.1.3.81), encoded by DPP1 [YDR284C]. PMID 22345606.
- H2O + 1,2-diacylglycerol 3-diphosphate (1-16:1, 2-18:1) -> phosphate + phosphatidate (1-16:1, 2-18:1) + H+ in the vacuolar membrane. DGPP phosphatase (1-16:1, 2-18:1), vacuolar membrane (EC 3.1.3.4, 3.1.3.81), encoded by DPP1 [YDR284C]. PMID 22345606.
- H2O + phosphatidate (1-16:1, 2-18:1) -> phosphate + diglyceride (1-16:1, 2-18:1) in the vacuolar membrane. PA phosphatase (1-16:1, 2-18:1), vacuolar membrane (EC 3.1.3.4, 3.1.3.81), encoded by DPP1 [YDR284C]. PMID 22345606.
- H2O + 1,2-diacylglycerol 3-diphosphate (1-18:0, 2-18:1) -> phosphate + phosphatidate (1-18:0, 2-18:1) + H+ in the vacuolar membrane. DGPP phosphatase (1-18:0, 2-18:1), vacuolar membrane (EC 3.1.3.4, 3.1.3.81), encoded by DPP1 [YDR284C]. PMID 22345606.
- H2O + phosphatidate (1-18:0, 2-18:1) -> phosphate + diglyceride (1-18:0, 2-18:1) in the vacuolar membrane. PA phosphatase (1-18:0, 2-18:1), vacuolar membrane (EC 3.1.3.4, 3.1.3.81), encoded by DPP1 [YDR284C]. PMID 22345606.
- H2O + 1,2-diacylglycerol 3-diphosphate (1-18:1, 2-18:1) -> phosphate + phosphatidate (1-18:1, 2-18:1) + H+ in the vacuolar membrane. DGPP phosphatase (1-18:1, 2-18:1), vacuolar membrane (EC 3.1.3.4, 3.1.3.81), encoded by DPP1 [YDR284C]. PMID 22345606.
- H2O + phosphatidate (1-18:1, 2-18:1) -> phosphate + diglyceride (1-18:1, 2-18:1) in the vacuolar membrane. PA phosphatase (1-18:1, 2-18:1), vacuolar membrane (EC 3.1.3.4, 3.1.3.81), encoded by DPP1 [YDR284C]. PMID 22345606.
- H2O + 1-acyl-sn-glycerol 3-phosphate (16:0) -> phosphate + 1-monoglyceride (16:0) in the vacuolar membrane. lysoPA phosphatase (16:0), vacuolar membrane (EC 3.1.3.4, 3.1.3.81), encoded by DPP1 [YDR284C]. PMID 22345606.
- H2O + 1-acyl-sn-glycerol 3-phosphate (16:1) -> phosphate + 1-monoglyceride (16:1) in the vacuolar membrane. lysoPA phosphatase (16:1), vacuolar membrane (EC 3.1.3.4, 3.1.3.81), encoded by DPP1 [YDR284C]. PMID 22345606.
- H2O + 1-acyl-sn-glycerol 3-phosphate (18:0) -> phosphate + 1-monoglyceride (18:0) in the vacuolar membrane. lysoPA phosphatase (18:0), vacuolar membrane (EC 3.1.3.4, 3.1.3.81), encoded by DPP1 [YDR284C]. PMID 22345606.
- H2O + 1-acyl-sn-glycerol 3-phosphate (18:1) -> phosphate + 1-monoglyceride (18:1) in the vacuolar membrane. lysoPA phosphatase (18:1), vacuolar membrane (EC 3.1.3.4, 3.1.3.81), encoded by DPP1 [YDR284C]. PMID 22345606.
- triglyceride (1-16:0, 2-16:1, 3-16:0) + H2O -> H+ + palmitate + diglyceride (1-16:0, 2-16:1) in the lipid particle. TAG lipase (1-16:0, 2-16:1, 3-16:0), lipid particle (EC 3.1.1.-, 3.1.1.3), encoded by LDH1 [YBR204C] or TGL4 [YKR089C] or TGL3 [YMR313C] or TGL5 [YOR081C] or ATG15 [YCR068W]. PMID 22345606.
- triglyceride (1-16:0, 2-16:1, 3-16:1) + H2O -> H+ + palmitoleate + diglyceride (1-16:0, 2-16:1) in the lipid particle. TAG lipase (1-16:0, 2-16:1, 3-16:1), lipid particle (EC 3.1.1.-, 3.1.1.3), encoded by LDH1 [YBR204C] or TGL4 [YKR089C] or TGL3 [YMR313C] or TGL5 [YOR081C]. PMID 22345606.
- triglyceride (1-16:0, 2-16:1, 3-18:0) + H2O -> H+ + stearate + diglyceride (1-16:0, 2-16:1) in the lipid particle. TAG lipase (1-16:0, 2-16:1, 3-18:0), lipid particle (EC 3.1.1.-, 3.1.1.3), encoded by LDH1 [YBR204C] or TGL4 [YKR089C] or TGL3 [YMR313C] or TGL5 [YOR081C]. PMID 22345606.
- triglyceride (1-16:0, 2-16:1, 3-18:1) + H2O -> H+ + oleate + diglyceride (1-16:0, 2-16:1) in the lipid particle. TAG lipase (1-16:0, 2-16:1, 3-18:1), lipid particle (EC 3.1.1.-, 3.1.1.3), encoded by LDH1 [YBR204C] or TGL4 [YKR089C] or TGL3 [YMR313C] or TGL5 [YOR081C]. PMID 22345606.
- triglyceride (1-16:1, 2-16:1, 3-16:0) + H2O -> H+ + palmitate + diglyceride (1-16:1, 2-16:1) in the lipid particle. TAG lipase (1-16:1, 2-16:1, 3-16:0), lipid particle (EC 3.1.1.-, 3.1.1.3), encoded by LDH1 [YBR204C] or TGL4 [YKR089C] or TGL3 [YMR313C] or TGL5 [YOR081C]. PMID 22345606.
- triglyceride (1-16:1, 2-16:1, 3-16:1) + H2O -> H+ + palmitoleate + diglyceride (1-16:1, 2-16:1) in the lipid particle. TAG lipase (1-16:1, 2-16:1, 3-16:1), lipid particle (EC 3.1.1.-, 3.1.1.3), encoded by LDH1 [YBR204C] or TGL4 [YKR089C] or TGL3 [YMR313C] or TGL5 [YOR081C]. PMID 22345606.
- triglyceride (1-16:1, 2-16:1, 3-18:0) + H2O -> H+ + stearate + diglyceride (1-16:1, 2-16:1) in the lipid particle. TAG lipase (1-16:1, 2-16:1, 3-18:0), lipid particle (EC 3.1.1.-, 3.1.1.3), encoded by LDH1 [YBR204C] or TGL4 [YKR089C] or TGL3 [YMR313C] or TGL5 [YOR081C]. PMID 22345606.
- triglyceride (1-16:1, 2-16:1, 3-18:1) + H2O -> H+ + oleate + diglyceride (1-16:1, 2-16:1) in the lipid particle. TAG lipase (1-16:1, 2-16:1, 3-18:1), lipid particle (EC 3.1.1.-, 3.1.1.3), encoded by LDH1 [YBR204C] or TGL4 [YKR089C] or TGL3 [YMR313C] or TGL5 [YOR081C]. PMID 22345606.
- triglyceride (1-18:0, 2-16:1, 3-16:0) + H2O -> H+ + palmitate + diglyceride (1-18:0, 2-16:1) in the lipid particle. TAG lipase (1-18:0, 2-16:1, 3-16:0), lipid particle (EC 3.1.1.-, 3.1.1.3), encoded by LDH1 [YBR204C] or TGL4 [YKR089C] or TGL3 [YMR313C] or TGL5 [YOR081C]. PMID 22345606.
- triglyceride (1-18:0, 2-16:1, 3-16:1) + H2O -> H+ + palmitoleate + diglyceride (1-18:0, 2-16:1) in the lipid particle. TAG lipase (1-18:0, 2-16:1, 3-16:1), lipid particle (EC 3.1.1.-, 3.1.1.3), encoded by LDH1 [YBR204C] or TGL4 [YKR089C] or TGL3 [YMR313C] or TGL5 [YOR081C]. PMID 22345606.
- triglyceride (1-18:0, 2-16:1, 3-18:0) + H2O -> H+ + stearate + diglyceride (1-18:0, 2-16:1) in the lipid particle. TAG lipase (1-18:0, 2-16:1, 3-18:0), lipid particle (EC 3.1.1.-, 3.1.1.3), encoded by LDH1 [YBR204C] or TGL4 [YKR089C] or TGL3 [YMR313C] or TGL5 [YOR081C]. PMID 22345606.
- triglyceride (1-18:0, 2-16:1, 3-18:1) + H2O -> H+ + oleate + diglyceride (1-18:0, 2-16:1) in the lipid particle. TAG lipase (1-18:0, 2-16:1, 3-18:1), lipid particle (EC 3.1.1.-, 3.1.1.3), encoded by LDH1 [YBR204C] or TGL4 [YKR089C] or TGL3 [YMR313C] or TGL5 [YOR081C]. PMID 22345606.
- triglyceride (1-18:1, 2-16:1, 3-16:0) + H2O -> H+ + palmitate + diglyceride (1-18:1, 2-16:1) in the lipid particle. TAG lipase (1-18:1, 2-16:1, 3-16:0), lipid particle (EC 3.1.1.-, 3.1.1.3), encoded by LDH1 [YBR204C] or TGL4 [YKR089C] or TGL3 [YMR313C] or TGL5 [YOR081C]. PMID 22345606.
- triglyceride (1-18:1, 2-16:1, 3-16:1) + H2O -> H+ + palmitoleate + diglyceride (1-18:1, 2-16:1) in the lipid particle. TAG lipase (1-18:1, 2-16:1, 3-16:1), lipid particle (EC 3.1.1.-, 3.1.1.3), encoded by LDH1 [YBR204C] or TGL4 [YKR089C] or TGL3 [YMR313C] or TGL5 [YOR081C]. PMID 22345606.
- triglyceride (1-18:1, 2-16:1, 3-18:0) + H2O -> H+ + stearate + diglyceride (1-18:1, 2-16:1) in the lipid particle. TAG lipase (1-18:1, 2-16:1, 3-18:0), lipid particle (EC 3.1.1.-, 3.1.1.3), encoded by LDH1 [YBR204C] or TGL4 [YKR089C] or TGL3 [YMR313C] or TGL5 [YOR081C]. PMID 22345606.
- triglyceride (1-18:1, 2-16:1, 3-18:1) + H2O -> H+ + oleate + diglyceride (1-18:1, 2-16:1) in the lipid particle. TAG lipase (1-18:1, 2-16:1, 3-18:1), lipid particle (EC 3.1.1.-, 3.1.1.3), encoded by LDH1 [YBR204C] or TGL4 [YKR089C] or TGL3 [YMR313C] or TGL5 [YOR081C]. PMID 22345606.
- triglyceride (1-16:0, 2-18:1, 3-16:0) + H2O -> H+ + palmitate + diglyceride (1-16:0, 2-18:1) in the lipid particle. TAG lipase (1-16:0, 2-18:1, 3-16:0), lipid particle (EC 3.1.1.-, 3.1.1.3), encoded by LDH1 [YBR204C] or TGL4 [YKR089C] or TGL3 [YMR313C] or TGL5 [YOR081C]. PMID 22345606.
- triglyceride (1-16:0, 2-18:1, 3-16:1) + H2O -> H+ + palmitoleate + diglyceride (1-16:0, 2-18:1) in the lipid particle. TAG lipase (1-16:0, 2-18:1, 3-16:1), lipid particle (EC 3.1.1.-, 3.1.1.3), encoded by LDH1 [YBR204C] or TGL4 [YKR089C] or TGL3 [YMR313C] or TGL5 [YOR081C]. PMID 22345606.
- triglyceride (1-16:0, 2-18:1, 3-18:0) + H2O -> H+ + stearate + diglyceride (1-16:0, 2-18:1) in the lipid particle. TAG lipase (1-16:0, 2-18:1, 3-18:0), lipid particle (EC 3.1.1.-, 3.1.1.3), encoded by LDH1 [YBR204C] or TGL4 [YKR089C] or TGL3 [YMR313C] or TGL5 [YOR081C]. PMID 22345606.
- triglyceride (1-16:0, 2-18:1, 3-18:1) + H2O -> H+ + oleate + diglyceride (1-16:0, 2-18:1) in the lipid particle. TAG lipase (1-16:0, 2-18:1, 3-18:1), lipid particle (EC 3.1.1.-, 3.1.1.3), encoded by LDH1 [YBR204C] or TGL4 [YKR089C] or TGL3 [YMR313C] or TGL5 [YOR081C]. PMID 22345606.
- triglyceride (1-16:1, 2-18:1, 3-16:0) + H2O -> H+ + palmitate + diglyceride (1-16:1, 2-18:1) in the lipid particle. TAG lipase (1-16:1, 2-18:1, 3-16:0), lipid particle (EC 3.1.1.-, 3.1.1.3), encoded by LDH1 [YBR204C] or TGL4 [YKR089C] or TGL3 [YMR313C] or TGL5 [YOR081C]. PMID 22345606.
- triglyceride (1-16:1, 2-18:1, 3-16:1) + H2O -> H+ + palmitoleate + diglyceride (1-16:1, 2-18:1) in the lipid particle. TAG lipase (1-16:1, 2-18:1, 3-16:1), lipid particle (EC 3.1.1.-, 3.1.1.3), encoded by LDH1 [YBR204C] or TGL4 [YKR089C] or TGL3 [YMR313C] or TGL5 [YOR081C]. PMID 22345606.
- triglyceride (1-16:1, 2-18:1, 3-18:0) + H2O -> H+ + stearate + diglyceride (1-16:1, 2-18:1) in the lipid particle. TAG lipase (1-16:1, 2-18:1, 3-18:0), lipid particle (EC 3.1.1.-, 3.1.1.3), encoded by LDH1 [YBR204C] or TGL4 [YKR089C] or TGL3 [YMR313C] or TGL5 [YOR081C]. PMID 22345606.
- triglyceride (1-16:1, 2-18:1, 3-18:1) + H2O -> H+ + oleate + diglyceride (1-16:1, 2-18:1) in the lipid particle. TAG lipase (1-16:1, 2-18:1, 3-18:1), lipid particle (EC 3.1.1.-, 3.1.1.3), encoded by LDH1 [YBR204C] or TGL4 [YKR089C] or TGL3 [YMR313C] or TGL5 [YOR081C]. PMID 22345606.
- triglyceride (1-18:0, 2-18:1, 3-16:0) + H2O -> H+ + palmitate + diglyceride (1-18:0, 2-18:1) in the lipid particle. TAG lipase (1-18:0, 2-18:1, 3-16:0), lipid particle (EC 3.1.1.-, 3.1.1.3), encoded by LDH1 [YBR204C] or TGL4 [YKR089C] or TGL3 [YMR313C] or TGL5 [YOR081C]. PMID 22345606.
- triglyceride (1-18:0, 2-18:1, 3-16:1) + H2O -> H+ + palmitoleate + diglyceride (1-18:0, 2-18:1) in the lipid particle. TAG lipase (1-18:0, 2-18:1, 3-16:1), lipid particle (EC 3.1.1.-, 3.1.1.3), encoded by LDH1 [YBR204C] or TGL4 [YKR089C] or TGL3 [YMR313C] or TGL5 [YOR081C]. PMID 22345606.
- triglyceride (1-18:0, 2-18:1, 3-18:0) + H2O -> H+ + stearate + diglyceride (1-18:0, 2-18:1) in the lipid particle. TAG lipase (1-18:0, 2-18:1, 3-18:0), lipid particle (EC 3.1.1.-, 3.1.1.3), encoded by LDH1 [YBR204C] or TGL4 [YKR089C] or TGL3 [YMR313C] or TGL5 [YOR081C]. PMID 22345606.
- triglyceride (1-18:0, 2-18:1, 3-18:1) + H2O -> H+ + oleate + diglyceride (1-18:0, 2-18:1) in the lipid particle. TAG lipase (1-18:0, 2-18:1, 3-18:1), lipid particle (EC 3.1.1.-, 3.1.1.3), encoded by LDH1 [YBR204C] or TGL4 [YKR089C] or TGL3 [YMR313C] or TGL5 [YOR081C]. PMID 22345606.
- triglyceride (1-18:1, 2-18:1, 3-16:0) + H2O -> H+ + palmitate + diglyceride (1-18:1, 2-18:1) in the lipid particle. TAG lipase (1-18:1, 2-18:1, 3-16:0), lipid particle (EC 3.1.1.-, 3.1.1.3), encoded by LDH1 [YBR204C] or TGL4 [YKR089C] or TGL3 [YMR313C] or TGL5 [YOR081C]. PMID 22345606.
- triglyceride (1-18:1, 2-18:1, 3-16:1) + H2O -> H+ + palmitoleate + diglyceride (1-18:1, 2-18:1) in the lipid particle. TAG lipase (1-18:1, 2-18:1, 3-16:1), lipid particle (EC 3.1.1.-, 3.1.1.3), encoded by LDH1 [YBR204C] or TGL4 [YKR089C] or TGL3 [YMR313C] or TGL5 [YOR081C]. PMID 22345606.
- triglyceride (1-18:1, 2-18:1, 3-18:0) + H2O -> H+ + stearate + diglyceride (1-18:1, 2-18:1) in the lipid particle. TAG lipase (1-18:1, 2-18:1, 3-18:0), lipid particle (EC 3.1.1.-, 3.1.1.3), encoded by LDH1 [YBR204C] or TGL4 [YKR089C] or TGL3 [YMR313C] or TGL5 [YOR081C]. PMID 22345606.
- triglyceride (1-18:1, 2-18:1, 3-18:1) + H2O -> H+ + oleate + diglyceride (1-18:1, 2-18:1) in the lipid particle. TAG lipase (1-18:1, 2-18:1, 3-18:1), lipid particle (EC 3.1.1.-, 3.1.1.3), encoded by LDH1 [YBR204C] or TGL4 [YKR089C] or TGL3 [YMR313C] or TGL5 [YOR081C]. PMID 22345606.
- H2O + phosphatidylcholine (1-16:0, 2-16:1) -> H+ + palmitoleate + 1-acylglycerophosphocholine (16:0) in the lipid particle. PC phospholipase A2 (1-16:0, 2-16:1), lipid particle (EC 3.1.1.3), encoded by TGL4 [YKR089C]. PMID 22345606.
- H2O + phosphatidylcholine (1-16:1, 2-16:1) -> H+ + palmitoleate + 1-acylglycerophosphocholine (16:1) in the lipid particle. PC phospholipase A2 (1-16:1, 2-16:1), lipid particle (EC 3.1.1.3), encoded by TGL4 [YKR089C]. PMID 22345606.
- H2O + phosphatidylcholine (1-18:0, 2-16:1) -> H+ + palmitoleate + 1-acylglycerophosphocholine (18:0) in the lipid particle. PC phospholipase A2 (1-18:0, 2-16:1), lipid particle (EC 3.1.1.3), encoded by TGL4 [YKR089C]. PMID 22345606.
- H2O + phosphatidylcholine (1-18:1, 2-16:1) -> H+ + palmitoleate + 1-acylglycerophosphocholine (18:1) in the lipid particle. PC phospholipase A2 (1-18:1, 2-16:1), lipid particle (EC 3.1.1.3), encoded by TGL4 [YKR089C]. PMID 22345606.
- H2O + phosphatidylcholine (1-16:0, 2-18:1) -> H+ + oleate + 1-acylglycerophosphocholine (16:0) in the lipid particle. PC phospholipase A2 (1-16:0, 2-18:1), lipid particle (EC 3.1.1.3), encoded by TGL4 [YKR089C]. PMID 22345606.
- H2O + phosphatidylcholine (1-16:1, 2-18:1) -> H+ + oleate + 1-acylglycerophosphocholine (16:1) in the lipid particle. PC phospholipase A2 (1-16:1, 2-18:1), lipid particle (EC 3.1.1.3), encoded by TGL4 [YKR089C]. PMID 22345606.
- H2O + phosphatidylcholine (1-18:0, 2-18:1) -> H+ + oleate + 1-acylglycerophosphocholine (18:0) in the lipid particle. PC phospholipase A2 (1-18:0, 2-18:1), lipid particle (EC 3.1.1.3), encoded by TGL4 [YKR089C]. PMID 22345606.
- H2O + phosphatidylcholine (1-18:1, 2-18:1) -> H+ + oleate + 1-acylglycerophosphocholine (18:1) in the lipid particle. PC phospholipase A2 (1-18:1, 2-18:1), lipid particle (EC 3.1.1.3), encoded by TGL4 [YKR089C]. PMID 22345606.
- H2O + phosphatidylethanolamine (1-16:0, 2-16:1) -> H+ + palmitoleate + 1-acylglycerophosphoethanolamine (16:0) in the lipid particle. PE phospholipase A2 (1-16:0, 2-16:1), lipid particle (EC 3.1.1.3), encoded by TGL4 [YKR089C]. PMID 22345606.
- H2O + phosphatidylethanolamine (1-16:1, 2-16:1) -> H+ + palmitoleate + 1-acylglycerophosphoethanolamine (16:1) in the lipid particle. PE phospholipase A2 (1-16:1, 2-16:1), lipid particle (EC 3.1.1.3), encoded by TGL4 [YKR089C]. PMID 22345606.
- H2O + phosphatidylethanolamine (1-18:0, 2-16:1) -> H+ + palmitoleate + 1-acylglycerophosphoethanolamine (18:0) in the lipid particle. PE phospholipase A2 (1-18:0, 2-16:1), lipid particle (EC 3.1.1.3), encoded by TGL4 [YKR089C]. PMID 22345606.
- H2O + phosphatidylethanolamine (1-18:1, 2-16:1) -> H+ + palmitoleate + 1-acylglycerophosphoethanolamine (18:1) in the lipid particle. PE phospholipase A2 (1-18:1, 2-16:1), lipid particle (EC 3.1.1.3), encoded by TGL4 [YKR089C]. PMID 22345606.
- H2O + phosphatidylethanolamine (1-16:0, 2-18:1) -> H+ + oleate + 1-acylglycerophosphoethanolamine (16:0) in the lipid particle. PE phospholipase A2 (1-16:0, 2-18:1), lipid particle (EC 3.1.1.3), encoded by TGL4 [YKR089C]. PMID 22345606.
- H2O + phosphatidylethanolamine (1-16:1, 2-18:1) -> H+ + oleate + 1-acylglycerophosphoethanolamine (16:1) in the lipid particle. PE phospholipase A2 (1-16:1, 2-18:1), lipid particle (EC 3.1.1.3), encoded by TGL4 [YKR089C]. PMID 22345606.
- H2O + phosphatidylethanolamine (1-18:0, 2-18:1) -> H+ + oleate + 1-acylglycerophosphoethanolamine (18:0) in the lipid particle. PE phospholipase A2 (1-18:0, 2-18:1), lipid particle (EC 3.1.1.3), encoded by TGL4 [YKR089C]. PMID 22345606.
- H2O + phosphatidylethanolamine (1-18:1, 2-18:1) -> H+ + oleate + 1-acylglycerophosphoethanolamine (18:1) in the lipid particle. PE phospholipase A2 (1-18:1, 2-18:1), lipid particle (EC 3.1.1.3), encoded by TGL4 [YKR089C]. PMID 22345606.
- FAD + glycerol 3-phosphate -> dihydroxyacetone phosphate + FADH2 in the mitochondrion. glycerol-3-phosphate dehydrogenase (fad) (EC 1.1.5.3), encoded by GUT2 [YIL155C].
- dihydroxyacetone phosphate + H+ + NADH -> glycerol 3-phosphate + NAD in the mitochondrion. glycerol-3-phosphate dehydrogenase (NAD) (EC 1.1.1.8), encoded by GPD2 [YOL059W].